SRR9206252.asm1 (Gibbons-Lab/2021_microbiome_course_data): Nucleotides
Organism: an organism or community that the file does not name
8 reactions and 7 genes.
The model file names no subsystems; reactions are grouped by the subsystem or pathway that their identifiers have in BiGG, VMH, KEGG or MetaCyc, so a group may be only a fragment of its pathway.

1. Adenylate kinase (d form)
   DAMP + DATP <-> 2 DADP  (cytosol)
   Genes: k141_23_14

2. ADPglucose diphosphatase, EC 3.6.1.13, 3.6.1.21, 3.6.1.9
   ADPglucose + H2O -> AMP + D-Glucose 1-phosphate + 2 H+  (cytosol)

3. 3'-Phospho-5'-adenylyl sulfate 3'-phosphohydrolase, EC 3.1.3.7
   H2O + 3'-Phosphoadenylyl sulfate -> Adenosine 5'-phosphosulfate + Phosphate  (cytosol)
   Genes: k141_36_29

4. Adenylate kinase
   CMP + CTP <-> 2 CDP  (cytosol)
   Genes: k141_23_14

5. Adenylate kinase
   CTP + DCMP <-> CDP + DCDP  (cytosol)
   Genes: k141_23_14

6. Nucleoside-diphosphatase (dUDP), EC 3.6.1.23
   DUDP + H2O -> DUMP + H+ + Phosphate  (cytosol)
   Genes: k141_11_40

7. Nucleoside-diphosphate kinase (ATP dIDP), EC 2.7.4.6
   ATP + DIDP; 2'-deoxyinosine-5'-diphosphate(3-) <-> ADP + DITP(4-)  (cytosol)
   Genes: k141_23_14 or k141_47_48

8. Sulfate adenylyltransferase, EC 2.7.7.4
   ATP + H+ + Sulfate -> Adenosine 5'-phosphosulfate + Diphosphate  (cytosol)
   Genes: k141_36_27 or (k141_36_25 and k141_36_26)

Genes: k141_23_14, k141_36_29, k141_11_40, k141_47_48, k141_36_27, k141_36_25, k141_36_26